One subsystem of AGORA2 Salmonella enterica subsp enterica serovar Enteritidis str 607307 6, a genome-scale metabolic model of Salmonella enterica subsp enterica serovar Enteritidis str 607307 6, version 2.01: 13 reactions and 14 genes.

- 5-amino-1-(5-phospho-D-ribosyl)imidazole + H2O => 4-Amino-5-hydroxymethyl-2-methylpyrimidine + glycolaldehyde + 0.5 O2 + phosphate in the cytosol. 4-amino-5-hydroxymethyl-2-methylpyrimidine synthetase, encoded by SEEE3076_RS24975.
- 4-Amino-5-hydroxymethyl-2-methylpyrimidine + ATP => 4-Amino-2-methyl-5-phosphomethylpyrimidine + ADP + H+ in the cytosol. hydroxymethylpyrimidine kinase (ATP) (EC 2.7.1.49), encoded by SEEE3076_RS28210.
- 4-Amino-2-methyl-5-phosphomethylpyrimidine + ATP => 2-Methyl-4-amino-5-hydroxymethylpyrimidine diphosphate + ADP in the cytosol. phosphomethylpyrimidine kinase (EC 2.7.4.7), encoded by 891413.3.838_18.peg.
- 2-Methyl-4-amino-5-hydroxymethylpyrimidine diphosphate + 4-Methyl-5-(2-phosphoethyl)-thiazole + H+ => Diphosphate + Thiamin monophosphate in the cytosol. thiamine-phosphate diphosphorylase (EC 2.5.1.3), encoded by SEEE3076_RS24970.
- ATP + Thiamin monophosphate => ADP + Thiamine diphosphate in the cytosol. thiamine-phosphate kinase (EC 2.7.4.16), encoded by SEEE3076_RS31605.
- 2-Methyl-4-amino-5-hydroxymethylpyrimidine diphosphate + 4-Methyl-5-[2-(phosphonooxy)ethyl]-1,3-thiazole-2-carboxylate + 2 H+ <=> CO2 + Diphosphate + Thiamin monophosphate in the cytosol. Thiamine-phosphate diphosphorylase, encoded by 891413.3.143_5.peg.
- 5-amino-1-(5-phospho-D-ribosyl)imidazole + H2O + NAD+ => 4-Amino-2-methyl-5-phosphomethylpyrimidine + 2 Formate + 3 H+ + NADH in the cytosol. 4-amino-2-methyl-5-phosphomethylpyrimidine synthetase, no gene assigned.
- 5-amino-1-(5-phospho-D-ribosyl)imidazole + S-Adenosyl-L-methionine => 4-Amino-2-methyl-5-phosphomethylpyrimidine + carbon monoxide + 5-Deoxyadenosine + Formate + 2 H+ + L-methionine in the cytosol. 4-amino-2-methyl-5-phosphomethylpyrimidine synthetase, encoded by 891413.3.144_16.peg.
- 4-Methyl-5-(2-hydroxyethyl)-thiazole + ATP => 4-Methyl-5-(2-phosphoethyl)-thiazole + ADP + H+ in the cytosol. hydroxyethylthiazole kinase (EC 2.7.1.50), encoded by SEEE3076_RS28215.
- Adenylyl-[ThiS protein] + S-sulfanylcysteine-[IscS protein] + NADPH <=> AMP + HS-[IscS protein] + NADP+ + Thiocarboxy-[ThiS protein] in the cytosol. tRNA uracil 4-sulfurtransferase, encoded by 891413.3.1558_21.peg.
- 1-deoxy-D-xylulose 5-phosphate + Iminoglycine + Thiocarboxy-[ThiS protein] <=> 2-[(2R,5Z)-2-Carboxy-4-methylthiazol-5(2H)-ylidene]ethyl phosphate + 2 H2O + H+ + [ThiS protein] in the cytosol. Thiazole synthase, encoded by 891413.3.140.peg.
- ATP + L-cysteine + 1-deoxy-D-xylulose 5-phosphate + L-tyrosine => 4-Hydroxy-benzyl alcohol + 4-Methyl-5-(2-phosphoethyl)-thiazole + L-alanine + AMP + CO2 + H2O + H+ + Diphosphate in the cytosol. thiazole phosphate synthesis, encoded by SEEE3076_RS24960 and unknown genes and SEEE3076_RS24965 and SEEE3076_RS24955.
- ATP + Thiamin => ADP + H+ + Thiamin monophosphate in the cytosol. thiamine kinase (EC 2.7.1.89), encoded by SEEE3076_RS37160.

Genes: SEEE3076_RS24975, 891413.3.144_16.peg, 891413.3.140.peg, SEEE3076_RS28215, SEEE3076_RS28210, 891413.3.838_18.peg, 891413.3.1558_21.peg, SEEE3076_RS24960, SEEE3076_RS24965, SEEE3076_RS24955, SEEE3076_RS37160, SEEE3076_RS31605, SEEE3076_RS24970, 891413.3.143_5.peg

Subsystem: Thiamine metabolism